One subsystem of AGORA2 Escherichia coli H397, a genome-scale metabolic model of Escherichia coli H397, version 2.01: 3 reactions and 11 genes.

1. Superoxide Dismutase, EC 1.15.1.1
   2 H+ + 2 superoxide -> Hydrogen peroxide + O2  (cytosol)
   Genes: ESPG_RS02305 or (WP_000007283.1 or ESPG_RS19225) or (ESPG_RS27525 or ESPG_RS19180 or ESPG_RS27105 or ESPG_RS27835)

2. hydrogen peroxide reductase (thioredoxin), EC 1.11.1.7
   Hydrogen peroxide + Reduced thioredoxin -> 2 H2O + Oxidized thioredoxin  (cytosol)
   Genes: WP_001267176.1 or ESPG_RS01405

3. Hydrogen-Peroxide:Hydrogen-Peroxide Oxidoreductase Ec:1.11.1.6
   2 Hydrogen peroxide -> 2 H2O + O2  (cytosol)
   Genes: (ESPG_RS19595 or ESPG_RS02495) or (ESPG_RS19595 or ESPG_RS02495)

Genes: ESPG_RS02305, WP_000007283.1, ESPG_RS19225, ESPG_RS27525, ESPG_RS19180, ESPG_RS27105, ESPG_RS27835, WP_001267176.1, ESPG_RS01405, ESPG_RS19595, ESPG_RS02495

Subsystem: ROS detoxification